Gut microbiome atlas model msp_0258, a genome-scale metabolic model of Firmicutes bacterium CAG:102 (metagenomic species pangenome msp_0258): subsystems with one or two reactions
The model file names no subsystems; reactions are grouped by the subsystem or pathway that their identifiers have in BiGG, VMH, KEGG or MetaCyc, so a group may be only a fragment of its pathway.

(aminomethyl)phosphonate degradation
1. Pyrophosphate phosphohydrolase, EC 3.6.1.1
   H2O + PPi → 2 Phosphate + 2 H+  (cytosol)

pyruvate fermentation to acetate and lactate I
1. pyruvate:NAD+ 2-oxidoreductase (CoA-acetylating), EC 1.2.4.1, 1.8.1.4, 2.3.1.12, 1.2.1.51
   NAD + CoA + Pyruvate → NADH + CO2 + Acetyl-CoA  (cytosol)

superoxide radicals degradation
1. Superoxide:superoxide oxidoreductase, EC 1.15.1.1
   2 O2- → O2 + H2O2  (cytosol)

glucose and glucose-1-phosphate degradation
1. D-Glucose-1-phosphate phosphohydrolase, EC 3.1.3.10
   H2O + Glucose-1-phosphate → Phosphate + D-Glucose + H+  (cytosol)

superpathway of chorismate metabolism
1. GTP 7,8-8,9-dihydrolase, EC 3.5.4.16
   H2O + GTP → Formate + H+ + 7,8-Dihydroneopterin 3'-triphosphate  (cytosol)

S-methyl-5-thio-alpha-D-ribose 1-phosphate degradation II
1. O-Acetyl-L-homoserine acetate-lyase (adding methanethiol), EC 2.5.1.49, 4.2.99.10
   MTTL + O-Acetyl-L-homoserine → Acetate + L-Methionine + H+  (cytosol)

pentose phosphate pathway (oxidative branch) I
1. D-Glucose-6-phosphate:NADP+ 1-oxoreductase, EC 1.1.1.49
   NADP + D-glucose-6-phosphate ⇌ NADPH + H+ + 6-phospho-D-glucono-1-5-lactone  (cytosol)

Carbon fixation in photosynthetic organisms
1. D-Fructose 6-phosphate:D-glyceraldehyde-3-phosphate glycolaldehyde, EC 2.2.1.1
   D-fructose-6-phosphate + Glyceraldehyde3-phosphate ⇌ D-Xylulose5-phosphate + D-Erythrose4-phosphate  (cytosol)
2. Sedoheptulose 1,7-bisphosphate D-glyceraldehyde-3-phosphate-lyase, EC 4.1.2.13
   Sedoheptulose 1,7-bisphosphate ⇌ Glycerone-phosphate + D-Erythrose4-phosphate  (cytosol)

Biotin metabolism
1. Biotin:CoA ligase (AMP-forming), EC 6.2.1.11, 6.3.4.9, 6.3.4.10, 6.3.4.11, 6.3.4.15
   PPi + Biotinyl-5-AMP → ATP + H+ + BIOT  (cytosol)
2. Biotinyl-5'-AMP:apo-[carboxylase] ligase (AMP-forming), EC 6.3.4.9, 6.3.4.10, 6.3.4.11, 6.3.4.15
   Biotinyl-5-AMP + Apo-[carboxylase] → AMP + Holo-[carboxylase]  (cytosol)

Toluene degradation
1. 4-hydroxybenzaldehyde:NAD+ oxidoreductase, EC 1.2.1.28, 1.2.1.64, 1.2.1.67
   H2O + NAD + p-Hydroxybenzaldehyde → NADH + 2 H+ + 4-Hydroxybenzoate  (cytosol)
2. 4-Methylmuconolactone lyase (decyclizing), EC 5.5.1.1
   4-Methylmuconolactone ⇌ H+ + 3-Methyl-cis,cis-muconate  (cytosol)

succinoglycan biosynthesis
1. UDP galactose:undecaprenyl-phosphate galactose phosphotransferase, EC 2.7.8.6
   UDP-galactose + Undecaprenylphosphate ⇌ UMP + alpha-D-Galactosyl-diphosphoundecaprenol  (cytosol)

4-hydroxyphenylacetate degradation
1. 4-hydroxy-2-oxo-heptandioate succinate semialdehyde-lyase, EC 4.1.2.-
   4-Hydroxy-2-ketopimelate ⇌ Pyruvate + 4-Oxobutanoate  (cytosol)

L-idonate degradation
1. D-Gluconate:NAD+ 5-oxidoreductase, EC 1.1.1.69
   NADH + H+ + 5-Dehydrogluconate → NAD + GLCN  (cytosol)
2. D-Gluconate:NADP+ 5-oxidoreductase, EC 1.1.1.69
   NADPH + H+ + 5-Dehydrogluconate → NADP + GLCN  (cytosol)

sedoheptulose bisphosphate bypass
1. ATP:Sedoheptulose 7-phosphate 1-phosphotransferase, EC 2.7.1.11
   ATP + Sedoheptulose7-phosphate → ADP + Sedoheptulose 1,7-bisphosphate  (cytosol)

L-lysine biosynthesis I
1. L-Aspartate-4-semialdehyde hydro-lyase (adding pyruvate and, EC 4.2.1.52
   Pyruvate + L-Aspartate4-semialdehyde → 2 H2O + H+ + Dihydrodipicolinate  (cytosol)

C5-Branched dibasic acid metabolism
1. Succinyl-CoA:citramalate CoA-transferase, EC 2.8.3.7
   Succinyl-CoA + Itaconate ⇌ Succinate + Itaconyl-CoA  (cytosol)

glycocholate metabolism (bacteria)
1. 3alpha,7alpha,12alpha-Trihydroxy-5beta-cholanate:NAD+, EC 1.1.1.159
   NADH + H+ + 3alpha,12alpha-Dihydroxy-7-oxo-5beta-cholanate → NAD + Cholate  (cytosol)

Ascorbate and aldarate metabolism
1. D-Glucuronolactone:NAD+ oxidoreductase, EC 1.2.1.3
   2 H2O + NAD + Glucurone → NADH + 3 H+ + D-Glucarate  (cytosol)
2. rxn07489, EC 3.1.3.-
   H2O + L-Galactose 1-phosphate → Phosphate + H+ + L-Galactose  (cytosol)

superpathway of seleno-compound metabolism
1. O3-Acetyl-L-serine acetate-lyase (adding hydrogen sulfide), EC 2.5.1.47
   O-Acetyl-L-serine + Selenide ⇌ Acetate + H+ + Selenocysteine  (cytosol)

Caprolactam degradation
1. epsilon-Caprolactone lactonohydrolase, EC 3.1.1.17
   H2O + 2-Oxepanone → H+ + 6-Hydroxyhexanoate  (cytosol)

catechol degradation to beta-ketoadipate
1. 2,5-Dihydro-5-oxofuran-2-acetate lyase (decyclizing), EC 5.5.1.1
   Muconolactone ⇌ H+ + cis,cis-Muconate  (cytosol)

lactose degradation II
1. 3-Ketolactose galactohydrolase, EC 3.2.1.23
   H2O + 3-Ketolactose → beta-D-Glucose + 3-Keto-beta-D-galactose  (cytosol)

Phenylpropanoid biosynthesis
1. beta-D-Glucosyl-2-coumarinate glucohydrolase, EC 3.2.1.21
   H2O + beta-D-Glucosyl-2-coumarinate → D-Glucose + 2-Coumarinate  (cytosol)
2. S-adenosyl-L-methionine:caffeoyl-CoA 3-O-methyltransferase, EC 2.1.1.104
   S-Adenosyl-L-methionine + 5-Hydroxyferuloyl-CoA ⇌ S-Adenosyl-homocysteine + H+ + Sinapoyl-CoA  (cytosol)

Chlorocyclohexane and chlorobenzene degradation
1. Chloroacetic acid halidohydrolase, EC 3.8.1.2, 3.8.1.3
   H2O + Chloroacetic acid ⇌ H+ + Cl- + Glycolate  (cytosol)
2. rxn03691, EC 5.5.1.1
   H+ + 3-Chloro-cis,cis-muconate ⇌ CO2 + Cl- + Protoanemonin  (cytosol)

poly(ribitol phosphate) wall teichoic acid biosynthesis I (B. subtilis)
1. UDP-N-acetyl-D-mannosamine:N-acetyl-beta-D-, EC 2.4.1.187
   UDP-N-acetyl-D-mannosamine + Undecaprenyl diphospho N-acetyl-glucosamine ⇌ UDP + N-Acetyl-beta-D-mannosaminyl-1,4-N-acetyl-D- glucosaminyldiphosphoundecaprenol  (cytosol)

unsaturated, even numbered fatty acid beta-oxidation
1. rxn03874, EC 4.2.1.17
   H2O + Crotonyl-CoA ⇌ 3-Hydroxybutanoyl-CoA  (cytosol)

Butirosin and neomycin biosynthesis
1. FMNH2:NAD+ oxidoreductase, EC 1.5.1.29
   NADH + FMN + H+ → NAD + FMNH2  (cytosol)
2. FMNH2:NADP+ oxidoreductase, EC 1.5.1.29
   NADPH + FMN + H+ → NADP + FMNH2  (cytosol)

Biosynthesis of ansamycins
1. sedoheptulose-7-phosphate:D-glyceraldehyde-3-phosphate, EC 2.2.1.1
   ribose-5-phosphate + Aminofructose 6-phosphate → Sedoheptulose7-phosphate + Iminoerythrose 4-phosphate  (cytosol)

Biosynthesis of vancomycin group antibiotics
1. rxn04482
   FMN + (S)-4-Hydroxymandelate → FMNH2 + 4-Hydroxybenzoylformate  (cytosol)

Naphthalene degradation
1. alcohol:NAD+ oxidoreductase, EC 1.1.1.1
   NADH + H+ + 1-Naphthaldehyde → NAD + 1-Naphthalenemethanol  (cytosol)
2. alcohol:NAD+ oxidoreductase, EC 1.1.1.1
   NADH + H+ + 2-Naphthaldehyde → NAD + (2-Naphthyl)methanol  (cytosol)

adenosylcobalamin biosynthesis II (aerobic)
1. S-adenosyl-L-methionine:precorrin-1 C-methyltransferase, EC 2.1.1.107
   S-Adenosyl-homocysteine + H+ + Precorrin 2 → S-Adenosyl-L-methionine + Precorrin 1  (cytosol)
2. S-adenosyl-L-methionine:uroporphyrinogen-III C-methyltransferase, EC 2.1.1.107
   S-Adenosyl-homocysteine + H+ + Precorrin 1 → S-Adenosyl-L-methionine + UroporphyrinogenIII  (cytosol)

oxalate degradation II
1. formyl-CoA:oxalate CoA-transferase, EC 2.8.3.16
   Oxalate + Formyl-CoA ⇌ Formate + Oxalyl-CoA  (cytosol)

long-chain fatty acid activation
1. fatty-acid--CoA ligase (tetradecanoate), EC 6.2.1.3
   ATP + CoA + H+ + Myristic acid → PPi + AMP + Myristoyl-CoA  (cytosol)

N-Glycan biosynthesis
1. GDPmannose:dolichyl-phosphate O-beta-D-mannosyltransferase, EC 2.4.1.83
   GDP-mannose + Dolichyl phosphate ⇌ GDP + Dolichyl phosphate D-mannose  (cytosol)

S-adenosyl-L-methionine cycle I
1. S-(5-deoxy-D-ribos-5-yl)-L-homocysteine homocysteine-lyase, EC 4.4.1.21
   S-Ribosylhomocysteine → Homocysteine + 4-5-dihydroxy-2-3-pentanedione  (cytosol)

Ether lipid metabolism
1. Acetyl-CoA:1-alkyl-sn-glycero-3-phosphate 2-O-acetyltransferase, EC 2.3.1.51
   Acyl-CoA + 1-Alkyl-sn-glycero-3-phosphate → CoA + 2-Acyl-1-alkyl-sn-glycero-3-phosphate  (cytosol)

Salmonella enterica serotype O:4 O antigen biosynthesis (group B1)
1. CDPabequose:D-mannosyl-L-rhamnosyl-D-galactose-1-diphospholipid, EC 2.4.1.60
   CDP-abequose + D-Mannosyl-L-rhamnosyl-D-galactose-1-diphospholipid ⇌ CDP + D-Abequosyl-D-mannosyl-rhamnosyl-D-galactose-1-diphospholipid  (cytosol)

Glycosphingolipid biosynthesis - ganglio series
1. N-Acetyl-D-galactosaminyl-(N-acetylneuraminyl)-D-galactosyl-D-, EC 3.2.1.52
   H2O + GM2 → N-Acetyl-D-chondrosamine + GM3  (cytosol)

Penicillin and cephalosporin biosynthesis
1. Penicillin hydrolase, EC 3.5.2.6
   H2O + Penam → H+ + Penicilloic acid  (cytosol)

UREA CYCLE
1. rxn07456, EC 6.3.5.5
   2 ATP + NH3 + H2CO3 → 2 ADP + Phosphate + H+ + Carbamoylphosphate  (cytosol)

vancomycin resistance I
1. D-Ala-D-Ala dipeptidase, EC 3.4.13.22, 3.4.17.14
   H2O + Ala-Ala ⇌ 2 D-Alanine  (cytosol)

Biosynthesis of unsaturated fatty acids
1. rxn07573, EC 1.1.1.-
   NADPH + H+ + 3-Oxostearoyl-CoA → NADP + 3-Hydroxystearoyl-CoA  (cytosol)

Lipoic acid metabolism
1. ATP:lipoate adenylyltransferase, EC 2.7.7.63
   ATP + H+ + Lipoate ⇌ PPi + Lipoyl-AMP  (cytosol)
2. rxn07585, EC 2.7.7.63
   Lipoyl-AMP + Apoprotein → AMP + H+ + Protein N6-(lipoyl)lysine  (cytosol)

Tropane, piperidine and pyridine alkaloid biosynthesis
1. (E)-cinnamoyl-CoA:(R)-phenyllactate CoA-transferase, EC 2.8.3.17
   PLCT + (E)-Cinnamoyl-CoA ⇌ (E)-Cinnamate + (R)-Phenyllactyl-CoA  (cytosol)

Geraniol degradation
1. 3-hydroxy-5-methylhex-4-enoyl-CoA hydro-lyase, EC 4.2.1.17
   H2O + (2E)-5-Methylhexa-2,4-dienoyl-CoA → 3-Hydroxy-5-methylhex-4-enoyl-CoA  (cytosol)

Fluorobenzoate degradation
1. 4-fluoromuconolactone lyase (decyclizing), EC 5.5.1.1
   H+ + 3-Fluoro-cis,cis-muconate ⇌ 4-Fluoromuconolactone  (cytosol)
2. Glutathione S-transferase, EC 2.5.1.18
   GSH + R-CN ⇌ H+ + HCN + R-S-Glutathione  (cytosol)

enterobacterial common antigen biosynthesis
1. UDP-N-acetylglucosamine:undecaprenylphosphate N-acetylglucosamine -1-phosphate transferase, EC 2.7.8.33
   UDP-N-acetylglucosamine + Undecaprenylphosphate ⇌ UMP + Undecaprenyl diphospho N-acetyl-glucosamine  (cytosol)

superpathway of cytosolic glycolysis (plants), pyruvate dehydrogenase and TCA cycle
1. 2-Oxogluterate dehydrogenase, EC 1.2.4.2, 1.8.1.4, 2.3.1.61
   NAD + CoA + 2-Oxoglutarate → NADH + CO2 + Succinyl-CoA  (cytosol)

superpathway of fatty acid biosynthesis II (plant)
1. enoyl-[acyl-carrier-protein] reductase (NADH) (n-C16:0), EC 1.3.1.9
   NADH + H+ + (2E)-Hexadecenoyl-[acp] → NAD + Palmitoyl-ACP  (cytosol)
2. fatty-acyl-ACP hydrolase, EC 3.1.2.14
   H2O + Palmitoyl-ACP → H+ + Palmitate + ACP  (cytosol)

superpathway of branched chain amino acid biosynthesis
1. ketol-acid reductoisomerase (2-Acetolactate), EC 1.1.1.86
   NADPH + H+ + 2-Aceto-2-hydroxybutanoate → NADP + 2,3-Dihydroxy-3-methylvalerate  (cytosol)

spermine and spermidine degradation I
1. Spermidine acetyltransferase, EC 2.3.1.57
   Acetyl-CoA + Spermidine → CoA + H+ + N1-Acetylspermidine  (cytosol)

superpathway of phospholipid biosynthesis I (bacteria)
1. stearoyl-glycerol-3-phosphate O-acyltransferase, EC 2.3.1.15
   Glycerol-3-phosphate + strcoa → CoA + 1-octadecanoyl-sn-glycerol 3-phosphate  (cytosol)

Drug metabolism - cytochrome P450
1. aldophosphamide:glutathione R-transferase, EC 2.5.1.18
   GSH + Aldophosphamide ⇌ H2O + 4-Glutathionyl cyclophosphamide  (cytosol)

Phosphonate and phosphinate metabolism
1. acetyl-CoA:demethylphosphinothricin N-acetyltransferase, EC 2.3.1.-, 2.3.1.183
   Acetyl-CoA + Demethylphosphinothricin ⇌ CoA + N-Adpt  (cytosol)

ketogluconate metabolism
1. 2-dehydro-L-idonate:NADP+ 5-oxidoreductase, EC 1.1.1.274
   NADP + L-Sorbosonate ⇌ NADPH + H+ + 2,5-diketo-D-gluconate  (cytosol)

ATP biosynthesis
1. ATP synthase (four protons for one ATP) (periplasm), EC 3.6.3.14, 7.1.2.2
   ADP [cytosol] + Phosphate [cytosol] + 4 H+ [extracellularC] → H2O [cytosol] + ATP [cytosol] + 3 H+ [cytosol]

L-leucine degradation I
1. 4-Methyl-2-oxopentanoate:NAD+ oxidoreductase, EC 1.2.1.25
   ADP + Phosphate + Isovaleryl-CoA → ATP + CoA + Isovaleric acid  (cytosol)